SRR9222138.asm1 (Gibbons-Lab/2021_microbiome_course_data): Butanoate metabolism
Organism: an organism or community that the file does not name
18 reactions and 16 genes.
The model file names no subsystems; reactions are grouped by the subsystem or pathway that their identifiers have in BiGG, VMH, KEGG or MetaCyc, so a group may be only a fragment of its pathway.

1. Alcohol dehydrogenase (butanol) NADP depnedent, EC 1.1.1.-, 1.1.1.1, 1.1.1.188, 1.1.1.2, 1.1.1.21
   Butanol + NADP+ => Butanal + H+ + NADPH  (cytosol)
   Genes: k141_34_103
   KEGG R03545; MetaNetX MNXR95729

2. Butanol synthase, EC 1.1.1.-
   Butanal + H+ + NADH <=> 1-Butanol + NAD+  (cytosol)
   Genes: k141_119_44 or k141_34_103 or k141_67_54 or k141_76_18
   Rhea 33199, 33200; KEGG R03544; MetaNetX MNXR95728

3. Butanol synthase (NADPH), EC 1.1.1.-, 1.1.1.1, 1.1.1.188, 1.1.1.2, 1.1.1.21
   Butanal + H+ + NADPH => 1-Butanol + NADP+  (cytosol)
   Genes: k141_34_103
   KEGG R03545; MetaNetX MNXR95729

4. 3-HYDROXYBUTYRATE-DEHYDROGENASE-RXN, EC 1.1.1.30
   (R)-3-Hydroxybutanoate + NAD+ <=> Acetoacetate + H+ + NADH  (cytosol)
   Genes: k141_67_53
   Rhea 20521, 20522; KEGG R01361; MetaNetX MNXR96232

5. R R  butanediol dehydrogenase, EC 1.1.1.4
   R R 2 3 Butanediol + NAD+ <=> R Acetoin + H+ + NADH  (cytosol)
   Genes: k141_82_251 or k141_99_81
   MetaNetX MNXR96327

6. Acetoin dehydrogenase, EC 1.1.1.303
   R Acetoin + NAD+ => Diacetyl + H+ + NADH  (cytosol)
   Genes: k141_67_53 or k141_82_246 or k141_99_81
   Rhea 22900, 22901; KEGG R02855; MetaNetX MNXR95419

7. ACTD_1
   Diacetyl + NADH + H+ => R Acetoin + NAD+  (cytosol)
   Genes: k141_133_112

8. Acetoin dehydrogenase
   R Acetoin + NADP+ => Diacetyl + H+ + NADPH  (cytosol)
   Genes: k141_67_53 or k141_99_81
   KEGG R02856; MetaNetX MNXR95421

9. SAOR
   Diacetyl + NADH + H+ => S-acetoin + NAD+  (cytosol)
   Genes: k141_133_112

10. AAAN
   Acetaldehyde + Acetyl-CoA + H+ + NADH <=> S-acetoin + CoA + NAD+  (cytosol)
   Genes: k141_20_4 and k141_34_110

11. Butyrate kinase, EC 2.7.2.7
   ATP + Butyrate (n-C4:0) <=> ADP + Butanoyl phosphate  (cytosol)
   MetaNetX MNXR96349

12. Phosphate butyryltransferase, EC 2.3.1.19
   Butanoyl-CoA + Phosphate <=> Butanoyl phosphate + CoA  (cytosol)
   Genes: k141_128_37
   Rhea 20892, 20893; KEGG R01174; MetaNetX MNXR102390

13. HCO3 equilibration reaction, EC 4.2.1.1
   CO2 + H2O <=> H+ + Bicarbonate  (cytosol)
   Genes: k141_109_13 or k141_76_20 (can also be spontaneous)
   Rhea 10748, 10749; KEGG R00132, R10092; MetaNetX MNXR100482

14. HMGL_2
   Hydroxymethylglutaryl CoA => Acetoacetate + Acetyl-CoA  (cytosol)
   Genes: k141_139_19

15. T2ECR
   Crotonoyl-CoA + H+ + NADPH => Butanoyl-CoA + NADP+  (cytosol)
   Genes: k141_137_33

16. BNOCA
   Butanoyl-CoA + H+ + NADPH => Butanal + CoA + NADP+  (cytosol)
   Genes: k141_34_103

17. Butyryl-coA reductase (NADH), EC 1.2.1.10, 1.2.1.57, 1.2.1.87
   Butanoyl-CoA + H+ + NADH => Butanal + CoA + NAD+  (cytosol)
   Genes: k141_34_103
   Rhea 22968, 22969; KEGG R01172; MetaNetX MNXR96320

18. VACOAI_2
   4 H+ + Vinylacetyl-CoA <=> Crotonyl-CoA  (cytosol)

Genes: k141_20_4, k141_34_110, k141_67_53, k141_82_246, k141_99_81, k141_133_112, k141_34_103, k141_82_251, k141_119_44, k141_67_54, k141_76_18, k141_109_13, k141_76_20, k141_139_19, k141_128_37, k141_137_33